A KEGG organism pathway
Organism: Alexandromys fortis (reed vole) (Eukaryotes > Animals > Mammals > Rodents) (part 3 of 15)
Projected from a reference pathway through KEGG orthologs, so not all of it need apply to this organism.

Reaction sequence 14:
3. beta-D-Glucuronoside <=> D-Glucuronate. H2O + beta-D-Glucuronoside <=> D-Glucuronate + Alcohol (R01478, EC 3.2.1.31). Catalysed by beta-glucuronidase: Gusb (126504201); klotho: Kl (126513464).
4. D-Glucuronate <=> L-Gulonate. L-Gulonate + NADP+ <=> D-Glucuronate + NADPH + H+ (R01481, EC 1.1.1.2). Catalysed by alcohol dehydrogenase (NADP+): 126491502, Akr1a1 (126494143).
5. L-Gulonate <=> 3-Dehydro-L-gulonate. L-Gulonate + NAD+ <=> 3-Dehydro-L-gulonate + NADH + H+ (R02640, EC 1.1.1.45). Catalysed by L-gulonate 3-dehydrogenase: Cryl1 (126507650).
6. 3-Dehydro-L-gulonate <=> L-Xylulose. 3-Dehydro-L-gulonate <=> L-Xylulose + CO2 (R01905, EC 4.1.1.34). Catalysed by dehydro-L-gulonate decarboxylase: Bkgd (126487683).
7. L-Xylulose <=> Xylitol. Xylitol + NADP+ <=> L-Xylulose + NADPH + H+ (R01904, EC 1.1.1.10). Catalysed by L-xylulose reductase: Dcxr (126500524).
8. Xylitol <=> D-Xylulose. Xylitol + NAD+ <=> D-Xylulose + NADH + H+ (R01896, EC 1.1.1.14). Catalysed by L-iditol 2-dehydrogenase: Sord (126495698).
9. D-Xylulose <=> D-Xylulose 5-phosphate. ATP + D-Xylulose <=> ADP + D-Xylulose 5-phosphate (R01639, EC 2.7.1.17). Catalysed by xylulokinase: Xylb (126501185).

Reaction sequence 15:
1. (GlcNAc)3 (Man)5 (Asn)1 <=> (GlcNAc)3 (Man)3 (Asn)1. G00013 + 2 H2O <=> G00014 + 2 alpha-D-Mannose (R05984, EC 3.2.1.114). Catalysed by alpha-mannosidase II: Man2a1 (126508290), Man2a2 (126508667).
2. (GlcNAc)3 (Man)3 (Asn)1 <=> (GlcNAc)4 (Man)3 (Asn)1. UDP-N-acetyl-D-glucosamine + G00014 <=> UDP + G00015 (R05985, EC 2.4.1.143). Catalysed by alpha-1,6-mannosyl-glycoprotein beta-1,2-N-acetylglucosaminyltransferase: Mgat2 (126508425).
3. (GlcNAc)4 (Man)3 (Asn)1 <=> (GlcNAc)5 (Man)3 (Asn)1. UDP-N-acetyl-D-glucosamine + G00015 <=> UDP + G00019 (R05986, EC 2.4.1.144). Catalysed by beta-1,4-mannosyl-glycoprotein beta-1,4-N-acetylglucosaminyltransferase: Mgat3 (126515733).
4. From the product of step 2: (GlcNAc)4 (Man)3 (Asn)1 <=> (GlcNAc)5 (Man)3 (Asn)1. UDP-N-acetyl-D-glucosamine + G00015 <=> UDP + G00020 (R05987, EC 2.4.1.145). Catalysed by alpha-1,3-mannosylglycoprotein beta-1,4-N-acetylglucosaminyltransferase A/B: Mgat4a (126496899), Mgat4b (126511468), Mgat4d (126513289).
5. (GlcNAc)5 (Man)3 (Asn)1 <=> (GlcNAc)6 (Man)3 (Asn)1. UDP-N-acetyl-D-glucosamine + G00020 <=> UDP + G00021 (R05991, EC 2.4.1.155). Catalysed by alpha-1,3(6)-mannosylglycoprotein beta-1,6-N-acetyl-glucosaminyltransferase: 126513228; mannosyl alpha-1,6-glycoprotein beta-1,6-N-acetyl-glucosaminyltransferase, isozyme B: Mgat5b (126500318).
6. (GlcNAc)6 (Man)3 (Asn)1 <=> (GlcNAc)7 (Man)3 (Asn)1. UDP-N-acetyl-D-glucosamine + G00021 <=> UDP + G00022 (R05992, EC 2.4.1.201). Catalysed by alpha-1,3-mannosylglycoprotein beta-1,4-N-acetylglucosaminyltransferase C: Mgat4c (126497500).
7. From the product of step 2: (GlcNAc)4 (Man)3 (Asn)1 <=> Core fucose. GDP-L-fucose + G00015 <=> GDP + Core fucose (R05988, EC 2.4.1.68). Catalysed by glycoprotein 6-alpha-L-fucosyltransferase: Fut8 (126511470).
8. Core fucose <=> (Gal)2 (GlcNAc)4 (LFuc)1 (Man)3 (Asn)1. 2 UDP-D-galactose + Core fucose <=> 2 UDP + G00017 (R05989, EC 2.4.1.38). Catalysed by beta-1,4-galactosyltransferase 1: B4galt1 (126509804); beta-1,4-galactosyltransferase 2: B4galt2 (126513113); beta-1,4-galactosyltransferase 3: B4galt3 (126502222).
9. (Gal)2 (GlcNAc)4 (LFuc)1 (Man)3 (Asn)1 <=> DS 3. 2 CMP-N-acetylneuraminate + G00017 <=> 2 CMP + DS 3 (R05990, EC 2.4.3.1). Catalysed by beta-galactoside alpha-2,6-sialyltransferase (sialyltransferase 1): St6gal1 (126512283).

Reaction sequence 16:
1. AMP <=> IMP. AMP + H2O <=> IMP + Ammonia (R00181, EC 3.5.4.6). Catalysed by AMP deaminase: Ampd2 (126487931), Ampd1 (126510864), Ampd3 (126514464).
2. IMP <=> Inosine. IMP + H2O <=> Inosine + Orthophosphate (R01126, EC 3.1.3.5). Catalysed by 5'-nucleotidase: Nt5dc4 (126494941), Nt5c (126500484), Nt5c1b (126501363), Nt5c2 (126504196), Nt5c1a (126513185), Nt5m (126514606); 5'-nucleotidase: Nt5e (126486600).
3. From the substrate of step 1: AMP <=> Adenosine. AMP + H2O <=> Adenosine + Orthophosphate (R00183, EC 3.1.3.5). Catalysed by 5'-nucleotidase: Nt5dc4, Nt5c, Nt5c1b, Nt5c2, Nt5c1a, Nt5m; 5'-nucleotidase: Nt5e.
4. Adenosine <=> Inosine. Adenosine + H2O <=> Inosine + Ammonia (R01560, EC 3.5.4.4). Catalysed by adenosine deaminase: Ada (126506937).
5. Inosine <=> Hypoxanthine. Inosine + Orthophosphate <=> Hypoxanthine + alpha-D-Ribose 1-phosphate (R01863, EC 2.4.2.1). Catalysed by purine-nucleoside phosphorylase: Pnp (126492858).
6. Hypoxanthine <=> Xanthine. Hypoxanthine + NAD+ + H2O <=> Xanthine + NADH + H+ (R01768, EC 1.17.1.4). Catalysed by xanthine dehydrogenase/oxidase: Xdh (126514218). Alternatively: Hypoxanthine + Oxygen + H2O <=> Xanthine + Hydrogen peroxide (R01769, EC 1.17.3.2). Catalysed by xanthine dehydrogenase/oxidase: Xdh.
7. Xanthine <=> Urate. Xanthine + NAD+ + H2O <=> Urate + NADH + H+ (R02103, EC 1.17.1.4). Catalysed by xanthine dehydrogenase/oxidase: Xdh. Alternatively: Xanthine + H2O + Oxygen <=> Urate + Hydrogen peroxide (R02107, EC 1.17.3.2). Catalysed by xanthine dehydrogenase/oxidase: Xdh.

Reaction sequence 17:
1. ADP <=> dADP. dADP + Thioredoxin disulfide + H2O <=> Thioredoxin + ADP (R02017, EC 1.17.4.1). Catalysed by ribonucleoside-diphosphate reductase subunit M1: Rrm1 (126488854); ribonucleoside-diphosphate reductase subunit M2: Rrm2 (126501367), 126508957, Rrm2b (126513701).
2. dADP <=> dATP. ATP + dADP <=> ADP + dATP (R01137, EC 2.7.4.6). Catalysed by nucleoside-diphosphate kinase: 126490970, 126496036, Nme4 (126496948), Nme3 (126498386), Nme6 (126499964), 126507751, 126510262, 126510264, Nme7 (126511248); adenylate/nucleoside-diphosphate kinase: 126487625.
3. New starting compound: GDP <=> dGDP. dGDP + Thioredoxin disulfide + H2O <=> GDP + Thioredoxin (R02019, EC 1.17.4.1). Catalysed by ribonucleoside-diphosphate reductase subunit M1: Rrm1; ribonucleoside-diphosphate reductase subunit M2: Rrm2, 126508957, Rrm2b.
4. dGDP <=> dGTP. ATP + dGDP <=> ADP + dGTP (R01857, EC 2.7.4.6). Catalysed by nucleoside-diphosphate kinase: 126490970, 126496036, Nme4, Nme3, Nme6, 126507751, 126510262, 126510264, Nme7; adenylate/nucleoside-diphosphate kinase: 126487625.
5. New starting compound: CDP <=> dCDP. dCDP + Thioredoxin disulfide + H2O <=> Thioredoxin + CDP (R02024, EC 1.17.4.1). Catalysed by ribonucleoside-diphosphate reductase subunit M1: Rrm1; ribonucleoside-diphosphate reductase subunit M2: Rrm2, 126508957, Rrm2b.
6. dCDP <=> dCTP. ATP + dCDP <=> ADP + dCTP (R02326, EC 2.7.4.6). Catalysed by nucleoside-diphosphate kinase: 126490970, 126496036, Nme4, Nme3, Nme6, 126507751, 126510262, 126510264, Nme7; adenylate/nucleoside-diphosphate kinase: 126487625.
7. New starting compound: UDP <=> dUDP. dUDP + Thioredoxin disulfide + H2O <=> Thioredoxin + UDP (R02018, EC 1.17.4.1). Catalysed by ribonucleoside-diphosphate reductase subunit M1: Rrm1; ribonucleoside-diphosphate reductase subunit M2: Rrm2, 126508957, Rrm2b.
8. dUDP <=> dUTP. ATP + dUDP <=> ADP + dUTP (R02331, EC 2.7.4.6). Catalysed by nucleoside-diphosphate kinase: 126490970, 126496036, Nme4, Nme3, Nme6, 126507751, 126510262, 126510264, Nme7; adenylate/nucleoside-diphosphate kinase: 126487625.

Reaction sequence 18 (genes listed for only part of it):
1. Heparan sulfate <=> (GlcA)2 (GlcN)1 (GlcNAc)1 (LIdoA)1 (S)4. Heparan sulfate + H2O <=> Heparan sulfate + G13034 (R07811, EC 3.2.1.166, 3.2.1.-). Catalysed by heparanase: Hpse (126509736); heparanase 2: Hpse2 (126506189).
2. (GlcA)2 (GlcN)1 (GlcNAc)1 (LIdoA)1 (S)4 <=> (GlcA)2 (GlcN)1 (GlcNAc)1 (LIdoA)1 (S)3. G13034 + H2O <=> G13035 + Sulfate (R07812, EC 3.1.6.13). Catalysed by iduronate 2-sulfatase: Ids (126492688).
3. (GlcA)2 (GlcN)1 (GlcNAc)1 (LIdoA)1 (S)3 <=> (GlcA)2 (GlcN)1 (GlcNAc)1 (S)3. G13035 + H2O <=> G13036 + L-Iduronic acid (R07813, EC 3.2.1.76). Catalysed by L-iduronidase: Idua (126509631).
4. (GlcA)2 (GlcN)1 (GlcNAc)1 (S)3 <=> (GlcA)2 (GlcN)1 (GlcNAc)1 (S)2. G13036 + H2O <=> G13037 + Sulfate (R07814, EC 3.10.1.1). Catalysed by N-sulfoglucosamine sulfohydrolase: Sgsh (126500377).
5. (GlcA)2 (GlcN)1 (GlcNAc)1 (S)2 <=> (GlcA)2 (GlcNAc)2 (S)2. Acetyl-CoA + G13037 <=> CoA + G13038 (R07815, EC 2.3.1.78). Catalysed by heparan-alpha-glucosaminide N-acetyltransferase: Hgsnat (126504436).
6. (GlcA)2 (GlcNAc)2 (S)2 <=> (GlcA)2 (GlcNAc)1 (S)2. G13038 + H2O <=> G13039 + N-Acetyl-D-glucosamine (R07816, EC 3.2.1.50). Catalysed by alpha-N-acetylglucosaminidase: Naglu (126510396).
7. (GlcA)2 (GlcNAc)1 (S)2 <=> (GlcA)2 (GlcNAc)1 (S)1. Reaction R07817. No gene is listed for this step.
8. (GlcA)2 (GlcNAc)1 (S)1 <=> (GlcA)1 (GlcNAc)1 (S)1. G13040 + H2O <=> G09660 + D-Glucuronate (R07818, EC 3.2.1.31). Catalysed by beta-glucuronidase: Gusb.
9. (GlcA)1 (GlcNAc)1 (S)1 <=> (GlcA)1 (GlcNAc)1. G09660 + H2O <=> G02632 + Sulfate (R07819, EC 3.1.6.14). Catalysed by N-acetylglucosamine-6-sulfatase: Gns (126515652).

Reaction sequence 19:
1. (6Z,9Z,12Z,15Z,18Z,21Z)-Tetracosahexaenoyl-CoA => (2E,6Z,9Z,12Z,15Z,18Z,21Z)-Tetracosaheptaenoyl-CoA. (6Z,9Z,12Z,15Z,18Z,21Z)-Tetracosahexaenoyl-CoA + Oxygen <=> (2E,6Z,9Z,12Z,15Z,18Z,21Z)-Tetracosaheptaenoyl-CoA + Hydrogen peroxide (R07934, EC 1.3.3.6). Catalysed by acyl-CoA oxidase: Acox1, Acox3.
2. (2E,6Z,9Z,12Z,15Z,18Z,21Z)-Tetracosaheptaenoyl-CoA => (3R,6Z,9Z,12Z,15Z,18Z,21Z)-3-Hydroxytetracosahexaenoyl-CoA. (3R,6Z,9Z,12Z,15Z,18Z,21Z)-3-Hydroxytetracosahexaenoyl-CoA <=> (2E,6Z,9Z,12Z,15Z,18Z,21Z)-Tetracosaheptaenoyl-CoA + H2O (R07935, EC 4.2.1.119). Catalysed by (3R)-3-hydroxyacyl-CoA dehydrogenase / 3a,7a,12a-trihydroxy-5b-cholest-24-enoyl-CoA hydratase / enoyl-CoA hydratase 2: 126505968.
3. (3R,6Z,9Z,12Z,15Z,18Z,21Z)-3-Hydroxytetracosahexaenoyl-CoA => (6Z,9Z,12Z,15Z,18Z,21Z)-3-Oxotetracosahexaenoyl-CoA. (3R,6Z,9Z,12Z,15Z,18Z,21Z)-3-Hydroxytetracosahexaenoyl-CoA + NAD+ <=> (6Z,9Z,12Z,15Z,18Z,21Z)-3-Oxotetracosahexaenoyl-CoA + NADH + H+ (R07936, EC 1.1.1.-). Catalysed by (3R)-3-hydroxyacyl-CoA dehydrogenase / 3a,7a,12a-trihydroxy-5b-cholest-24-enoyl-CoA hydratase / enoyl-CoA hydratase 2: 126505968.
4. (6Z,9Z,12Z,15Z,18Z,21Z)-3-Oxotetracosahexaenoyl-CoA => (4Z,7Z,10Z,13Z,16Z,19Z)-Docosahexaenoyl-CoA. (4Z,7Z,10Z,13Z,16Z,19Z)-Docosahexaenoyl-CoA + Acetyl-CoA <=> CoA + (6Z,9Z,12Z,15Z,18Z,21Z)-3-Oxotetracosahexaenoyl-CoA (R07937, EC 2.3.1.16, 2.3.1.176). Catalysed by acetyl-CoA acyltransferase 1: 126501080, 126501131; sterol carrier protein 2: Scp2 (126497985).
5. New starting compound: (6Z,9Z,12Z,15Z,18Z)-Tetracosapentaenoyl-CoA => (2E,6Z,9Z,12Z,15Z,18Z)-Tetracosahexaenoyl-CoA. (6Z,9Z,12Z,15Z,18Z)-Tetracosapentaenoyl-CoA + Oxygen <=> (2E,6Z,9Z,12Z,15Z,18Z)-Tetracosahexaenoyl-CoA + Hydrogen peroxide (R07950, EC 1.3.3.6). Catalysed by acyl-CoA oxidase: Acox1, Acox3.
6. (2E,6Z,9Z,12Z,15Z,18Z)-Tetracosahexaenoyl-CoA => (3R,6Z,9Z,12Z,15Z,18Z)-3-Hydroxytetracosapentaenoyl-CoA. (3R,6Z,9Z,12Z,15Z,18Z)-3-Hydroxytetracosapentaenoyl-CoA <=> (2E,6Z,9Z,12Z,15Z,18Z)-Tetracosahexaenoyl-CoA + H2O (R07951, EC 4.2.1.119). Catalysed by (3R)-3-hydroxyacyl-CoA dehydrogenase / 3a,7a,12a-trihydroxy-5b-cholest-24-enoyl-CoA hydratase / enoyl-CoA hydratase 2: 126505968.
7. (3R,6Z,9Z,12Z,15Z,18Z)-3-Hydroxytetracosapentaenoyl-CoA => (6Z,9Z,12Z,15Z,18Z)-3-Oxotetracosapentaenoyl-CoA. (3R,6Z,9Z,12Z,15Z,18Z)-3-Hydroxytetracosapentaenoyl-CoA + NAD+ <=> (6Z,9Z,12Z,15Z,18Z)-3-Oxotetracosapentaenoyl-CoA + NADH + H+ (R07952, EC 1.1.1.-). Catalysed by (3R)-3-hydroxyacyl-CoA dehydrogenase / 3a,7a,12a-trihydroxy-5b-cholest-24-enoyl-CoA hydratase / enoyl-CoA hydratase 2: 126505968.
8. (6Z,9Z,12Z,15Z,18Z)-3-Oxotetracosapentaenoyl-CoA => (4Z,7Z,10Z,13Z,16Z)-Docosapentaenoyl-CoA. (4Z,7Z,10Z,13Z,16Z)-Docosapentaenoyl-CoA + Acetyl-CoA <=> CoA + (6Z,9Z,12Z,15Z,18Z)-3-Oxotetracosapentaenoyl-CoA (R07953, EC 2.3.1.16, 2.3.1.176). Catalysed by acetyl-CoA acyltransferase 1: 126501080, 126501131; sterol carrier protein 2: Scp2.

Reaction sequence 20:
1. Glycine <=> 5-Aminolevulinate. Succinyl-CoA + Glycine <=> 5-Aminolevulinate + CoA + CO2 (R00830, EC 2.3.1.37). Catalysed by 5-aminolevulinate synthase: Alas2 (126492163), Alas1 (126499872).
2. 5-Aminolevulinate <=> Porphobilinogen. 2 5-Aminolevulinate <=> Porphobilinogen + 2 H2O (R00036, EC 4.2.1.24). Catalysed by porphobilinogen synthase: Alad (126493890).
3. Porphobilinogen <=> Hydroxymethylbilane. 4 Porphobilinogen + H2O <=> Hydroxymethylbilane + 4 Ammonia (R00084, EC 2.5.1.61). Catalysed by hydroxymethylbilane synthase: Hmbs (126510001).
4. Hydroxymethylbilane <=> Uroporphyrinogen III. Hydroxymethylbilane <=> Uroporphyrinogen III + H2O (R03165, EC 4.2.1.75). Catalysed by uroporphyrinogen-III synthase: Uros (126498290).
5. Uroporphyrinogen III <=> Coproporphyrinogen III. Uroporphyrinogen III <=> Coproporphyrinogen III + 4 CO2 (R03197, EC 4.1.1.37). Catalysed by uroporphyrinogen decarboxylase: Urod (126494522).
6. Coproporphyrinogen III <=> Protoporphyrinogen IX. Coproporphyrinogen III + Oxygen <=> Protoporphyrinogen IX + 2 CO2 + 2 H2O (R03220, EC 1.3.3.3). Catalysed by coproporphyrinogen III oxidase: Cpox (126505735).
7. Protoporphyrinogen IX <=> Protoporphyrin. Protoporphyrinogen IX + 3 Oxygen <=> Protoporphyrin + 3 Hydrogen peroxide (R03222, EC 1.3.3.4). Catalysed by protoporphyrinogen/coproporphyrinogen III oxidase: Ppox (126502186).
8. Protoporphyrin <=> Heme. Protoporphyrin + Fe2+ <=> Heme + 2 H+ (R00310, EC 4.98.1.1). Catalysed by protoporphyrin/coproporphyrin ferrochelatase: Fech (126511083).

Reaction sequence 21:
1. (25S)-3alpha,7alpha,12alpha-Trihydroxy-5beta-cholestan-26-oyl-CoA <=> (24E)-3alpha,7alpha,12alpha-Trihydroxy-5beta-cholest-24-enoyl-CoA. (25S)-3alpha,7alpha,12alpha-Trihydroxy-5beta-cholestan-26-oyl-CoA + Acceptor <=> (24E)-3alpha,7alpha,12alpha-Trihydroxy-5beta-cholest-24-enoyl-CoA + Reduced acceptor (R08735, EC 1.17.99.3). Catalysed by 3alpha,7alpha,12alpha-trihydroxy-5beta-cholestanoyl-CoA 24-hydroxylase: Acox2 (126513015).
2. (24E)-3alpha,7alpha,12alpha-Trihydroxy-5beta-cholest-24-enoyl-CoA <=> (24R,25R)-3alpha,7alpha,12alpha,24-Tetrahydroxy-5beta-cholestanoyl-CoA. (24R,25R)-3alpha,7alpha,12alpha,24-Tetrahydroxy-5beta-cholestanoyl-CoA <=> (24E)-3alpha,7alpha,12alpha-Trihydroxy-5beta-cholest-24-enoyl-CoA + H2O (R04813, EC 4.2.1.107). Catalysed by (3R)-3-hydroxyacyl-CoA dehydrogenase / 3a,7a,12a-trihydroxy-5b-cholest-24-enoyl-CoA hydratase / enoyl-CoA hydratase 2: 126505968.
3. (24R,25R)-3alpha,7alpha,12alpha,24-Tetrahydroxy-5beta-cholestanoyl-CoA <=> 3alpha,7alpha,12alpha-Trihydroxy-5beta-24-oxocholestanoyl-CoA. (24R,25R)-3alpha,7alpha,12alpha,24-Tetrahydroxy-5beta-cholestanoyl-CoA + NAD+ <=> 3alpha,7alpha,12alpha-Trihydroxy-5beta-24-oxocholestanoyl-CoA + NADH + H+ (R04812, EC 1.1.1.-). Catalysed by (3R)-3-hydroxyacyl-CoA dehydrogenase / 3a,7a,12a-trihydroxy-5b-cholest-24-enoyl-CoA hydratase / enoyl-CoA hydratase 2: 126505968.
4. 3alpha,7alpha,12alpha-Trihydroxy-5beta-24-oxocholestanoyl-CoA <=> Choloyl-CoA. Propanoyl-CoA + Choloyl-CoA <=> CoA + 3alpha,7alpha,12alpha-Trihydroxy-5beta-24-oxocholestanoyl-CoA (R03719, EC 2.3.1.176). Catalysed by sterol carrier protein 2: Scp2.
5. New starting compound: (25S)-3alpha,7alpha-Dihydroxy-5beta-cholestanoyl-CoA <=> (24E)-3alpha,7alpha-Dihydroxy-5beta-cholest-24-enoyl-CoA. (25S)-3alpha,7alpha-Dihydroxy-5beta-cholestanoyl-CoA + Acceptor <=> (24E)-3alpha,7alpha-Dihydroxy-5beta-cholest-24-enoyl-CoA + Reduced acceptor (R08740, EC 1.17.99.3). Catalysed by 3alpha,7alpha,12alpha-trihydroxy-5beta-cholestanoyl-CoA 24-hydroxylase: Acox2.
6. (24E)-3alpha,7alpha-Dihydroxy-5beta-cholest-24-enoyl-CoA <=> (24R,25R)-3alpha,7alpha,24-Trihydroxy-5beta-cholestanoyl-CoA. (24E)-3alpha,7alpha-Dihydroxy-5beta-cholest-24-enoyl-CoA + H2O <=> (24R,25R)-3alpha,7alpha,24-Trihydroxy-5beta-cholestanoyl-CoA (R04809, EC 4.2.1.107). Catalysed by (3R)-3-hydroxyacyl-CoA dehydrogenase / 3a,7a,12a-trihydroxy-5b-cholest-24-enoyl-CoA hydratase / enoyl-CoA hydratase 2: 126505968.
7. (24R,25R)-3alpha,7alpha,24-Trihydroxy-5beta-cholestanoyl-CoA <=> 3alpha,7alpha-Dihydroxy-5beta-24-oxocholestanoyl-CoA. (24R,25R)-3alpha,7alpha,24-Trihydroxy-5beta-cholestanoyl-CoA + NAD+ <=> 3alpha,7alpha-Dihydroxy-5beta-24-oxocholestanoyl-CoA + NADH + H+ (R04810, EC 1.1.1.-). Catalysed by (3R)-3-hydroxyacyl-CoA dehydrogenase / 3a,7a,12a-trihydroxy-5b-cholest-24-enoyl-CoA hydratase / enoyl-CoA hydratase 2: 126505968.
8. 3alpha,7alpha-Dihydroxy-5beta-24-oxocholestanoyl-CoA <=> Chenodeoxycholoyl-CoA. Propanoyl-CoA + Chenodeoxycholoyl-CoA <=> CoA + 3alpha,7alpha-Dihydroxy-5beta-24-oxocholestanoyl-CoA (R04811, EC 2.3.1.176). Catalysed by sterol carrier protein 2: Scp2.

Reaction sequence 22:
1. L-Tryptophan <=> L-Formylkynurenine. L-Tryptophan + Oxygen <=> L-Formylkynurenine (R00678, EC 1.13.11.11, 1.13.11.52). Catalysed by tryptophan 2,3-dioxygenase: Tdo2 (126511545); indoleamine 2,3-dioxygenase: Ido2 (126504423), Ido1 (126504447).
2. L-Formylkynurenine <=> L-Kynurenine. L-Formylkynurenine + H2O <=> Formate + L-Kynurenine (R01959, EC 3.5.1.9). Catalysed by arylformamidase: Afmid (126500300).
3. L-Kynurenine <=> 3-Hydroxy-L-kynurenine. L-Kynurenine + Oxygen + NADPH + H+ <=> 3-Hydroxy-L-kynurenine + NADP+ + H2O (R01960, EC 1.14.13.9). Catalysed by kynurenine 3-monooxygenase: Kmo (126502096).
4. 3-Hydroxy-L-kynurenine <=> 3-Hydroxyanthranilate. 3-Hydroxy-L-kynurenine + H2O <=> 3-Hydroxyanthranilate + L-Alanine (R02668, EC 3.7.1.3). Catalysed by kynureninase: Kynu (126500225).
5. 3-Hydroxyanthranilate <=> 2-Amino-3-carboxymuconate semialdehyde. 3-Hydroxyanthranilate + Oxygen <=> 2-Amino-3-carboxymuconate semialdehyde (R02665, EC 1.13.11.6). Catalysed by 3-hydroxyanthranilate 3,4-dioxygenase: Haao (126504161).
6. 2-Amino-3-carboxymuconate semialdehyde <=> Quinolinate. Quinolinate + H2O <=> 2-Amino-3-carboxymuconate semialdehyde (R04293). Non-enzymatic.
7. Quinolinate <=> Nicotinate D-ribonucleotide. Nicotinate D-ribonucleotide + Diphosphate + CO2 <=> Quinolinate + 5-Phospho-alpha-D-ribose 1-diphosphate (R03348, EC 2.4.2.19). Catalysed by nicotinate-nucleotide pyrophosphorylase (carboxylating): Qprt (126515960).
8. Nicotinate D-ribonucleotide <=> Deamino-NAD+. ATP + Nicotinate D-ribonucleotide <=> Diphosphate + Deamino-NAD+ (R03005, EC 2.7.7.1, 2.7.7.18). Catalysed by nicotinamide mononucleotide adenylyltransferase: Nmnat2 (126497369), Nmnat1 (126508233), Nmnat3 (126510603).
9. Deamino-NAD+ <=> NAD+. ATP + Deamino-NAD+ + L-Glutamine + H2O <=> AMP + Diphosphate + NAD+ + L-Glutamate (R00257, EC 6.3.5.1). Catalysed by NAD+ synthase (glutamine-hydrolysing): Nadsyn1 (126498628).

Reaction sequence 23:
1. Pregnenolone <=> 17alpha-Hydroxypregnenolone. Pregnenolone + [Reduced NADPH---hemoprotein reductase] + Oxygen <=> 17alpha-Hydroxypregnenolone + [Oxidized NADPH---hemoprotein reductase] + H2O (R03783, EC 1.14.14.19). Catalysed by steroid 17alpha-monooxygenase / 17alpha-hydroxyprogesterone deacetylase: Cyp17a1 (126504210).
2. 17alpha-Hydroxypregnenolone <=> 17alpha-Hydroxyprogesterone. 17alpha-Hydroxypregnenolone + NAD+ <=> 17alpha-Hydroxyprogesterone + NADH + H+ (R03327, EC 1.1.1.145, 5.3.3.1). Catalysed by 3beta-hydroxy-Delta5-steroid dehydrogenase / steroid Delta-isomerase: 126490105, Hsd3b1 (126510847).
3. 17alpha-Hydroxyprogesterone <=> 5alpha-Pregnan-17alpha-ol-3,20-dione. 5alpha-Pregnan-17alpha-ol-3,20-dione + NADP+ <=> 17alpha-Hydroxyprogesterone + NADPH + H+ (R13215, EC 1.3.1.22). Catalysed by 3-oxo-5-alpha-steroid 4-dehydrogenase 1: Srd5a1 (126503186).
4. 5alpha-Pregnan-17alpha-ol-3,20-dione <=> 5alpha-Pregnane-3alpha,17alpha-diol-20-one. 5alpha-Pregnan-17alpha-ol-3,20-dione + NADH + H+ <=> 5alpha-Pregnane-3alpha,17alpha-diol-20-one + NAD+ (R13216, EC 1.1.1.239). Catalysed by 17beta-estradiol 17-dehydrogenase / all-trans-retinol dehydrogenase (NAD+) / 3alpha(17beta)-hydroxysteroid dehydrogenase (NAD+): 126492032.
5. 5alpha-Pregnane-3alpha,17alpha-diol-20-one <=> Androsterone. 5alpha-Pregnane-3alpha,17alpha-diol-20-one + [Reduced NADPH---hemoprotein reductase] + Oxygen <=> Androsterone + Acetate + [Oxidized NADPH---hemoprotein reductase] + H2O (R13218, EC 1.14.14.32). Catalysed by steroid 17alpha-monooxygenase / 17alpha-hydroxyprogesterone deacetylase: Cyp17a1.
6. Androsterone <=> Androstan-3alpha,17beta-diol. Androstan-3alpha,17beta-diol + NAD+ <=> Androsterone + NADH + H+ (R13039, EC 1.1.1.51, 1.1.1.-). Catalysed by aldo-keto reductase family 1 member C3: 126501679, 126501680, 126501681, 126506800; hydroxysteroid 17beta dehydrogenase 11: 126509663. Alternatively: Androsterone + NADPH + H+ <=> Androstan-3alpha,17beta-diol + NADP+ (R13219, EC 1.1.1.51, 1.1.1.64). Catalysed by aldo-keto reductase family 1 member C3: 126501679, 126501680, 126501681, 126506800; testosterone 17beta-dehydrogenase (NADP+): Hsd17b3 (126503036).
7. Androstan-3alpha,17beta-diol <=> Dihydrotestosterone. Androstan-3alpha,17beta-diol + NAD+ <=> Dihydrotestosterone + NADH + H+ (R04330, EC 1.1.1.239, 1.1.1.-). Catalysed by 17beta-estradiol 17-dehydrogenase / all-trans-retinol dehydrogenase (NAD+) / 3alpha(17beta)-hydroxysteroid dehydrogenase (NAD+): 126492032; 11-cis-retinol dehydrogenase / 3alpha-hydroxysteroid dehydrogenase: Rdh5 (126492053); retinol dehydrogenase / 3alpha-hydroxysteroid dehydrogenase: Dhrs9 (126489375).

Reaction sequence 24 (genes listed for only part of it):
1. 4-Hydroxybenzoate + all-trans-Polyprenyl diphosphate <=> 4-Hydroxy-3-polyprenylbenzoate. all-trans-Polyprenyl diphosphate + 4-Hydroxybenzoate <=> 4-Hydroxy-3-polyprenylbenzoate + Diphosphate (R05000, EC 2.5.1.39). Catalysed by 4-hydroxybenzoate polyprenyltransferase: Coq2 (126509711).
2. 4-Hydroxy-3-polyprenylbenzoate <=> 3,4-Dihydroxy-5-polyprenylbenzoate. 4-Hydroxy-3-polyprenylbenzoate + 2 Reduced [2Fe-2S] ferredoxin + Oxygen + 2 H+ <=> 3,4-Dihydroxy-5-polyprenylbenzoate + 2 Oxidized [2Fe-2S] ferredoxin + H2O (R08770, EC 1.14.15.45). Catalysed by 4-hydroxy-3-polyprenylbenzoate 5-hydroxylase / 2-methoxy-6-polyprenylphenol 4-hydroxylase: Coq6 (126515132).
3. 3,4-Dihydroxy-5-polyprenylbenzoate <=> 3-Methoxy-4-hydroxy-5-polyprenylbenzoate. 3,4-Dihydroxy-5-polyprenylbenzoate + S-Adenosyl-L-methionine <=> 3-Methoxy-4-hydroxy-5-polyprenylbenzoate + S-Adenosyl-L-homocysteine (R08771, EC 2.1.1.114). Catalysed by polyprenyldihydroxybenzoate methyltransferase / 3-demethylubiquinol 3-O-methyltransferase: Coq3 (126503426).
4. 3-Methoxy-4-hydroxy-5-polyprenylbenzoate <=> 2-Polyprenyl-6-methoxyphenol. 3-Methoxy-4-hydroxy-5-polyprenylbenzoate <=> 2-Polyprenyl-6-methoxyphenol + CO2 (R08772, EC 4.1.1.130). Catalysed by 4-hydroxy-3-methoxy-5-polyprenylbenzoate decarboxylase: Coq4 (126509296).
5. 2-Polyprenyl-6-methoxyphenol <=> 2-Methoxy-6-all-trans-polyprenyl-1,4-benzoquinol. 2-Polyprenyl-6-methoxyphenol + 2 Reduced [2Fe-2S] ferredoxin + Oxygen + 2 H+ <=> 2-Methoxy-6-all-trans-polyprenyl-1,4-benzoquinol + 2 Oxidized [2Fe-2S] ferredoxin + H2O (R13426, EC 1.14.15.46). Catalysed by 4-hydroxy-3-polyprenylbenzoate 5-hydroxylase / 2-methoxy-6-polyprenylphenol 4-hydroxylase: Coq6.
6. 2-Methoxy-6-all-trans-polyprenyl-1,4-benzoquinol <=> 5-Methoxy-2-methyl-3-(all-trans-polyprenyl)benzene-1,4-diol. S-Adenosyl-L-methionine + 2-Methoxy-6-all-trans-polyprenyl-1,4-benzoquinol <=> S-Adenosyl-L-homocysteine + 5-Methoxy-2-methyl-3-(all-trans-polyprenyl)benzene-1,4-diol (R09737, EC 2.1.1.201). Catalysed by 2-methoxy-6-polyprenyl-1,4-benzoquinol methylase: Coq5 (126494298).
7. 5-Methoxy-2-methyl-3-(all-trans-polyprenyl)benzene-1,4-diol => 2-Polyprenyl-3-methyl-6-methoxy-1,4-benzoquinone. Reaction R13456. No gene is listed for this step.
8. 2-Polyprenyl-3-methyl-6-methoxy-1,4-benzoquinone <=> 2-Polyprenyl-3-methyl-5-hydroxy-6-methoxy-1,4-benzoquinone. 2-Polyprenyl-3-methyl-6-methoxy-1,4-benzoquinone + NADH + Oxygen <=> 2-Polyprenyl-3-methyl-5-hydroxy-6-methoxy-1,4-benzoquinone + NAD+ + H2O (R13408, EC 1.14.13.253). Catalysed by 3-demethoxyubiquinone 3-hydroxylase (NADH): Coq7 (126502397).
9. 2-Polyprenyl-3-methyl-5-hydroxy-6-methoxy-1,4-benzoquinone <=> Ubiquinone. 2-Polyprenyl-3-methyl-5-hydroxy-6-methoxy-1,4-benzoquinone + S-Adenosyl-L-methionine <=> Ubiquinone + S-Adenosyl-L-homocysteine (R08781, EC 2.1.1.64). Catalysed by polyprenyldihydroxybenzoate methyltransferase / 3-demethylubiquinol 3-O-methyltransferase: Coq3.

Reaction sequence 25:
1. D-Glucose 1-phosphate <=> UDP-glucose. UTP + D-Glucose 1-phosphate <=> Diphosphate + UDP-glucose (R00289, EC 2.7.7.9). Catalysed by UTP--glucose-1-phosphate uridylyltransferase: Ugp2 (126500875).
2. UDP-glucose <=> UDP-glucuronate. Reaction R00286 (126488712, Ugdh), as in step 1 of reaction sequence 14.
3. UDP-glucuronate <=> beta-D-Glucuronoside. Reaction R01383 (126489061, 126489062, 126489063, 126489064, 126489066, 126489067, 126489487, 126506227, 126506291, 126506292, 126506293, 126506294, 126506295, 126506298, 126506606, 126514270), as in step 2 of reaction sequence 14.
4. beta-D-Glucuronoside <=> D-Glucuronate. Reaction R01478 (Gusb, Kl), as in step 3 of reaction sequence 14.
5. D-Glucuronate <=> L-Gulonate. Reaction R01481 (126491502, Akr1a1), as in step 4 of reaction sequence 14.
6. L-Gulonate <=> L-Gulono-1,4-lactone. L-Gulono-1,4-lactone + H2O <=> L-Gulonate (R02933, EC 3.1.1.17). Catalysed by gluconolactonase: Rgn (126512885).
7. L-Gulono-1,4-lactone => Ascorbate. L-Gulono-1,4-lactone + Oxygen <=> L-xylo-Hexulonolactone + Hydrogen peroxide (R03184, EC 1.1.3.8). Catalysed by L-gulonolactone oxidase: 126507586, 126507848. Then: Ascorbate <=> L-xylo-Hexulonolactone (R00647). Non-enzymatic. Alternatively: L-Gulono-1,4-lactone + Oxygen <=> Ascorbate + Hydrogen peroxide (R10053, EC 1.1.3.8). Catalysed by L-gulonolactone oxidase: 126507586, 126507848.

Reaction sequence 26:
1. L-Tryptophan <=> L-Formylkynurenine. Reaction R00678 (Tdo2, Ido2, Ido1), as in step 1 of reaction sequence 22.
2. L-Formylkynurenine <=> L-Kynurenine. Reaction R01959 (Afmid), as in step 2 of reaction sequence 22.
3. L-Kynurenine <=> 3-Hydroxy-L-kynurenine. Reaction R01960 (Kmo), as in step 3 of reaction sequence 22.
4. 3-Hydroxy-L-kynurenine <=> 3-Hydroxyanthranilate. Reaction R02668 (Kynu), as in step 4 of reaction sequence 22.
5. 3-Hydroxyanthranilate <=> 2-Amino-3-carboxymuconate semialdehyde. Reaction R02665 (Haao), as in step 5 of reaction sequence 22.
6. 2-Amino-3-carboxymuconate semialdehyde <=> 2-Aminomuconate semialdehyde. 2-Amino-3-carboxymuconate semialdehyde <=> 2-Aminomuconate semialdehyde + CO2 (R04323, EC 4.1.1.45). Catalysed by aminocarboxymuconate-semialdehyde decarboxylase: Acmsd (126513204).
7. 2-Aminomuconate semialdehyde <=> 2-Aminomuconate. 2-Aminomuconate semialdehyde + NAD+ + H2O <=> 2-Aminomuconate + H+ + NADH (R03889, EC 1.2.1.32). Catalysed by aminomuconate-semialdehyde dehydrogenase: Aldh8a1 (126511922).

Reaction sequence 27:
1. Acetyl-CoA <=> Acetoacetyl-CoA. Reaction R00238 (Acat1, Acat2, Acaa2, Hadhb, 126501080, 126501131), as in step 28 of reaction sequence 2.
2. Acetoacetyl-CoA + Acetyl-CoA <=> (S)-3-Hydroxy-3-methylglutaryl-CoA. (S)-3-Hydroxy-3-methylglutaryl-CoA + CoA <=> Acetyl-CoA + H2O + Acetoacetyl-CoA (R01978, EC 2.3.3.10). Catalysed by hydroxymethylglutaryl-CoA synthase: Hmgcs2 (126490095), Hmgcs1 (126507931).
3. (S)-3-Hydroxy-3-methylglutaryl-CoA <=> (R)-Mevalonate. (R)-Mevalonate + CoA + 2 NADP+ <=> (S)-3-Hydroxy-3-methylglutaryl-CoA + 2 NADPH + 2 H+ (R02082, EC 1.1.1.34). Catalysed by hydroxymethylglutaryl-CoA reductase (NADPH): 126496070, Hmgcr (126508518).
4. (R)-Mevalonate <=> (R)-5-Phosphomevalonate. ATP + (R)-Mevalonate <=> ADP + (R)-5-Phosphomevalonate (R02245, EC 2.7.1.36). Catalysed by mevalonate kinase: Mvk (126487994).
5. (R)-5-Phosphomevalonate <=> (R)-5-Diphosphomevalonate. ATP + (R)-5-Phosphomevalonate <=> ADP + (R)-5-Diphosphomevalonate (R03245, EC 2.7.4.2). Catalysed by phosphomevalonate kinase: Pmvk (126486511).
6. (R)-5-Diphosphomevalonate <=> Isopentenyl diphosphate. ATP + (R)-5-Diphosphomevalonate <=> ADP + Orthophosphate + Isopentenyl diphosphate + CO2 (R01121, EC 4.1.1.33). Catalysed by diphosphomevalonate decarboxylase: Mvd (126515554).

This pathway is Metabolic pathways - Alexandromys fortis (reed vole).
KEGG pathway mfot01100
